heterolactic fermentation in Pseudocoprococcus catus
Subsystem of Generated by homology with MetaCyc database (JunGeng/Microbiota-D3), a genome-scale metabolic model of Pseudocoprococcus catus. It holds 8 reactions and 13 genes.

- (S)-lactate + NAD+ ⇌ NADH + H+ + pyruvate in the system. L-lactate dehydrogenase (EC 1.1.1.27), encoded by WP_117526420.1 or WP_117526885.1 or WP_117528267.1.
- ATP + D-Glucose → ADP + D-glucose-6-phosphate + H+ in the system. glucokinase;alpha-D-glucopyranose 6-kinase;ATP:D-glucose 6-phosphotransferase;hexokinase (EC 2.7.1.1, 2.7.1.2), encoded by WP_117528200.1.
- D-glucose-6-phosphate ⇌ beta-D-fructofuranose 6-phosphate in the system. phosphohexose isomerase;phosphoglucose isomerase;glucose-6-phosphate isomerase;Glucose-6-phosphate isomerase;glucose 6-phosphate isomerase (EC 5.3.1.9), encoded by WP_117527341.1 or WP_117528240.1.
- D-glyceraldehyde 3-phosphate + NAD+ + phosphate ⇌ 3-phospho-D-glyceroyl-phosphate + NADH + H+ in the system. glyceraldehyde-3-phosphate dehydrogenase;NAD-dependent glyceraldehyde-3-phosphate dehydrogenase;NAD+-dependent glyceraldehyde-3-phosphate dehydrogenase;glyceraldehyde 3-phosphate dehydrogenase (EC 1.2.1.12), encoded by WP_015514169.1.
- ATP + 3-phospho-D-glycerate ⇌ ADP + 3-phospho-D-glyceroyl-phosphate in the system. phosphoglycerate kinase;3-phosphoglycerate kinase (EC 2.7.2.3), encoded by WP_015514170.1.
- 2-phospho-D-glycerate ⇌ phosphoenolpyruvate + H2O in the system. enolase;phosphoglycerate enolase;phosphopyruvate hydratase (EC 4.2.1.11), encoded by WP_117527560.1.
- D-ribulose 5-phosphate ⇌ D-xylulose 5-phosphate in the system. ribulose-phosphate 3-epimerase;ribulose phosphate 3-epimerase;pentose-5-phosphate 3-epimerase (EC 5.1.3.1), encoded by WP_015514709.1.
- acetyl-CoA + phosphate ⇌ acetyl phosphate + CoA in the system. phosphate acetyltransferase;phosphotransacetylase (EC 2.3.1.8), encoded by WP_117527383.1 or WP_117528277.1 or WP_117528889.1.

Genes: WP_117526420.1, WP_117526885.1, WP_117528267.1, WP_117528200.1, WP_015514169.1, WP_117527560.1, WP_015514709.1, WP_015514170.1, WP_117527383.1, WP_117528277.1, WP_117528889.1, WP_117527341.1, WP_117528240.1